Burkholderiales bacterium 1_1_47 (cgj-tang/MAMBO_MCMC_run): Exchange and demand reactions
Organism: Burkholderiales bacterium
100 reactions.

Boundary reactions, extracellular, leaves the system: L-cysteate(1-); L-alanyl-L-aspartate; L-alanyl-L-glutamine; L-alanyl-L-glutamate; L-alanylglycine; L-alanyl-L-histidine; L-alanyl-L-leucine; L-alanyl-L-threonine; butanesulfonate; Cadmium; carbon dioxide; Dimethyl sulfide; Dimethyl sulfoxide; ethanesulfonate; Glycyl-L-asparagine; Glycyl-L-aspartate; Gly-Cys; Glycyl-L-glutamine; Glycyl-L-glutamate; Glycylleucine; Glycyl-L-methionine; Glycylphenylalanine; Glycylproline; Glycyl-L-tyrosine; hexanesulfonate; Hg2+; Isethionic acid; (S)-malate(2-); D-Methionine; L-methionyl-L-alanine; L-methionine-R-sulfoxide; 3-(n-Morpholino)Propanesulfonic Acid; methanesulfonate; Ammonium; Nitrate; O2; Diphosphate; Sulfite; Succinate; sulfoacetate; Taurine; trimethylamine; Trimethylamine N-oxide; thiosulfate(2-); Urea.
Boundary reactions, extracellular, both ways: L-alanine; L-asparagine; L-aspartate(1-); Biotin; calcium(2+); L-cysteinylglycine; Choline; Citrate; Chloride; Co2+; Cu2+; L-cysteine; Fe2+; Fe3+; Formate; Fumarate; L-glutamine; L-glutamate(1-); Glycine; proton; Hydrogen; Water; Hydrogen sulfide; Hexadecanoate (n-C16:0); L-histidine; Hypoxanthine; Indole; potassium; L-leucine; L-lysinium(1+); L-methionine; L-Methionine Sulfoxide; magnesium; Mn2+; Sodium; Nicotinate; NMN; Nitrite; octadecanoate (n-C18:0); Ornithine; L-phenylalanine; hydrogenphosphate; L-proline; Putrescine; Pyridoxal; Riboflavin; L-serine; sulfate; L-threonine; L-tryptophan; tetradecanoate (n-C14:0); L-tyrosine; uracil; Zinc.
Boundary reactions, cytosol, leaves the system: Produced biomass.